EMBL GEMs Anaerostipes hadrus BPB5: Inorganic Ion Transport and Metabolism
Organism: Anaerostipes hadrus BPB5
22 reactions and 13 genes.
The model file names no subsystems; reactions are grouped by the subsystem or pathway that their identifiers have in BiGG, VMH, KEGG or MetaCyc, so a group may be only a fragment of its pathway.

1. Calcium / sodium antiporter (1:1)
   Calcium [cytosol] + Sodium [periplasm] <=> Sodium [cytosol] + Calcium [periplasm]
   Genes: WP_008391692.1

2. Chloride transport out via proton antiport (2:1) (periplasm)
   H+ [cytosol] + 2 Chloride [periplasm] => 2 Chloride [cytosol] + H+ [periplasm]
   Genes: WP_009204317.1 or WP_077326416.1

3. Copper transport in via permease (no H+)
   Cu2+ [periplasm] => Cu2+ [cytosol]
   Genes: WP_009264033.1

4. Ammonia reversible transport (periplasm)
   Ammonium [periplasm] <=> Ammonium [cytosol]
   Genes: none (spontaneous)

5. Phosphate reversible transport via symport (periplasm)
   H+ [periplasm] + Phosphate [periplasm] <=> H+ [cytosol] + Phosphate [cytosol]

6. Thiosulfate transport via ABC system (periplasm), EC 3.6.3.25
   ATP [cytosol] + H2O [cytosol] + Thiosulfate [periplasm] => ADP [cytosol] + H+ [cytosol] + Phosphate [cytosol] + Thiosulfate [cytosol]
   Genes: (RBI15_RS08490 [WP_008391351_1] and WP_077327208.1 and WP_077327210.1 and WP_077327876.1) or (RBI15_RS05800 [WP_008393697_1] and WP_077327208.1 and WP_077327210.1 and WP_077327876.1)

7. Cadmium (Cd+2) transport out via proton antiport (periplasm)
   Cadmium [cytosol] + H+ [periplasm] => H+ [cytosol] + Cadmium [periplasm]
   Genes: WP_077325568.1

8. Cadmium (+2) transport in via permease (no H+)
   Cadmium [periplasm] => Cadmium [cytosol]
   Genes: WP_009264033.1

9. Cobalt (Co+2) transport out via proton antiport (periplasm)
   Co2+ [cytosol] + H+ [periplasm] => H+ [cytosol] + Co2+ [periplasm]
   Genes: WP_077325568.1

10. Cobalt transport in via permease (no H+)
   Co2+ [periplasm] => Co2+ [cytosol]
   Genes: WP_009264033.1

11. Iron (II) transport via ABC system (periplasm)
   ATP [cytosol] + H2O [cytosol] + Fe2+ [periplasm] => ADP [cytosol] + Fe2+ [cytosol] + H+ [cytosol] + Phosphate [cytosol]
   Genes: WP_077327016.1

12. Iron (Fe+2) transport out via proton antiport (periplasm)
   Fe2+ [cytosol] + H+ [periplasm] => H+ [cytosol] + Fe2+ [periplasm]
   Genes: WP_077325568.1

13. Iron (+2) transport in via permease (no H+)
   Fe2+ [periplasm] => Fe2+ [cytosol]
   Genes: WP_009264033.1

14. Potassium transport in via proton symport (periplasm)
   H+ [periplasm] + Potassium [periplasm] => H+ [cytosol] + Potassium [cytosol]
   Genes: WP_009204194.1

15. Potassium transport out via proton antiport (periplasm)
   Potassium [cytosol] + H+ [periplasm] => H+ [cytosol] + Potassium [periplasm]

16. Manganese (Mn+2) transport out via proton antiport (periplasm)
   Mn2+ [cytosol] + H+ [periplasm] => H+ [cytosol] + Mn2+ [periplasm]
   Genes: WP_077325568.1

17. Manganese transport in via permease (no H+)
   Mn2+ [periplasm] => Mn2+ [cytosol]
   Genes: WP_009264033.1

18. Nickle (Ni+2) transport out via proton antiport (periplasm)
   Nickel [cytosol] + H+ [periplasm] => H+ [cytosol] + Nickel [periplasm]
   Genes: WP_077325568.1

19. Nickel (+2) transport in via permease (no H+)
   Nickel [periplasm] => Nickel [cytosol]

20. Zinc (Zn+2) ABC transporter, efflux (periplasm), EC 3.6.3.5
   ATP [cytosol] + H2O [cytosol] + Zinc [cytosol] => ADP [cytosol] + H+ [cytosol] + Phosphate [cytosol] + Zinc [periplasm]
   Genes: WP_077326696.1

21. Zinc transport in via permease (no H+)
   Zinc [periplasm] => Zinc [cytosol]
   Genes: WP_009264033.1

22. Zinc (Zn+2) transport out via proton antiport (periplasm)
   Zinc [cytosol] + H+ [periplasm] => H+ [cytosol] + Zinc [periplasm]
   Genes: WP_077325568.1

Genes: WP_008391692.1, WP_077325568.1, WP_009264033.1, WP_009204317.1, WP_077326416.1, WP_077327016.1, WP_009204194.1, RBI15_RS08490, WP_077327208.1, WP_077327210.1, WP_077327876.1, RBI15_RS05800, WP_077326696.1